One subsystem of Mada106 (Talon-Jost/SynCom), a genome-scale metabolic model of an organism or community that the file does not name: 3 reactions and 3 genes.

- 4 H+ + UroporphyrinogenIII => 4 CO2 + CoproporphyrinogenIII in the cytosol. Uroporphyrinogen-III carboxy-lyase (EC 4.1.1.37), encoded by gnl_DSMZ_unitig_0_quiver_consensus_1416319_1417341.
- H2O + ATP + Mg + Protoporphyrin <=> Phosphate + 3 H+ + ADP + Mg-protoporphyrin IX in the cytosol. Magnesium-protoporphyrin IX chelatase (EC 6.6.1.1), encoded by gnl_DSMZ_unitig_0_quiver_consensus_1060938_1059976 and gnl_DSMZ_unitig_0_quiver_consensus_1071564_1075232.
- 4 H+ + UroporphyrinogenI => 4 CO2 + CoproporphyrinogenI in the cytosol. Uroporphyrinogen I carboxy-lyase (EC 4.1.1.37), encoded by gnl_DSMZ_unitig_0_quiver_consensus_1416319_1417341.

Genes: gnl_DSMZ_unitig_0_quiver_consensus_1416319_1417341, gnl_DSMZ_unitig_0_quiver_consensus_1060938_1059976, gnl_DSMZ_unitig_0_quiver_consensus_1071564_1075232

Subsystem: 3,8-divinyl-chlorophyllide a biosynthesis II (anaerobic)